Cardiolipin Biosynthesis CL(a-13:0/i-13:0/i-13:0/i-19:0)[rac] (PW387110)

Organism: Homo sapiens
Category: Metabolic

Description:
Cardiolipin (CL) is an important component of the inner mitochondrial membrane where it constitutes about 20% of the total lipid composition. It is essential for the optimal function of numerous enzymes that are involved in mitochondrial energy metabolism (Wikipedia). Cardiolipin biosynthesis occurs mainly in the mitochondria, but there also exists an alternative synthesis route for CDP-diacylglycerol that takes place in the endoplasmic reticulum. This second route may supplement this pathway. All membrane-localized enzymes are coloured dark green in the image. First, dihydroxyacetone phosphate (or glycerone phosphate) from glycolysis is used by the cytosolic enzyme glycerol-3-phosphate dehydrogenase [NAD(+)] to synthesize sn-glycerol 3-phosphate. Second, the mitochondrial outer membrane enzyme glycerol-3-phosphate acyltransferase esterifies an acyl-group to the sn-1 position of sn-glycerol 3-phosphate to form 1-acyl-sn-glycerol 3-phosphate (lysophosphatidic acid or LPA). Third, the enzyme 1-acyl-sn-glycerol-3-phosphate acyltransferase converts LPA into phosphatidic acid (PA or 1,2-diacyl-sn-glycerol 3-phosphate) by esterifying an acyl-group to the sn-2 position of the glycerol backbone. PA is then transferred to the inner mitochondrial membrane to continue cardiolipin synthesis. Fourth, magnesium-dependent phosphatidate cytidylyltransferase catalyzes the conversion of PA into CDP-diacylglycerol. Fifth, CDP-diacylglycerol--glycerol-3-phosphate 3-phosphatidyltransferase synthesizes phosphatidylglycerophosphate (PGP). Sixth, phosphatidylglycerophosphatase and protein-tyrosine phosphatase dephosphorylates PGP to form phosphatidylglycerol (PG). Last, cardiolipin synthase catalyzes the synthesis of cardiolipin by transferring a phosphatidyl group from a second CDP-diacylglycerol to PG. It requires a divalent metal cation cofactor.

Reactions among these elements:
1. Dihydroxyacetone phosphate + NADH => Glycerol 3-phosphate + NAD; catalysed by Glycerol-3-phosphate dehydrogenase [NAD(+)], cytoplasmic (GPD1)
2. Anteisotridecanoyl-CoA + Glycerol 3-phosphate => Coenzyme A + LysoPA(a-13:0/0:0); catalysed by Glycerol-3-phosphate acyltransferase (GPAM)
3. LysoPA(a-13:0/0:0) + Isotridecanoyl-CoA => PA(a-13:0/i-13:0) + Coenzyme A; catalysed by 1-Acyl-sn-glycerol-3-phosphate acyltransferase epsilon (AGPAT5)
4. Cytidine triphosphate + PA(a-13:0/i-13:0) => Pyrophosphate + CDP-DG(a-13:0/i-13:0); catalysed by Phosphatidate cytidylyltransferase 2 (CDS2)
5. CDP-DG(a-13:0/i-13:0) + Glycerol 3-phosphate => PGP(a-13:0/i-13:0) + Cytidine monophosphate; catalysed by CDP-diacylglycerol--glycerol-3-phosphate 3-phosphatidyltransferase, mitochondrial (PGS1)

Proteins:
Glycerol-3-phosphate dehydrogenase [NAD(+)], cytoplasmic (GPD1, P21695); 1-Acyl-sn-glycerol-3-phosphate acyltransferase epsilon (AGPAT5, Q9NUQ2); Phosphatidate cytidylyltransferase 2 (CDS2, O95674); CDP-diacylglycerol--glycerol-3-phosphate 3-phosphatidyltransferase, mitochondrial (PGS1, Q32NB8); Phosphatidylglycerophosphatase and protein-tyrosine phosphatase 1 (PTPMT1, Q8WUK0); Cardiolipin synthase (CRLS1, Q9UJA2); Glycerol-3-phosphate acyltransferase

Genes in the diagram:
GPAM

Metabolites:
Anteisotridecanoyl-CoA; CDP-DG(a-13:0/i-13:0); CDP-DG(i-13:0/i-19:0); Coenzyme A; Cytidine monophosphate; Cytidine triphosphate; Dihydroxyacetone phosphate; Glycerol 3-phosphate; Hydrogen Ion; Isotridecanoyl-CoA; LysoPA(a-13:0/0:0); NAD; NADH; PA(a-13:0/i-13:0); PG(16:0/16:0); PGP(a-13:0/i-13:0); Phosphate; Pyrophosphate; Water

References:
PMID 16678169, PMID 21173190, PMID 22409430, PMID 18238778, PMID 16460752